Leptolyngbya_sp.O-77 (paromita98/RECONSTRUCTION-OF-GENOME-SCALE-METABOLIC-MODEL): lutein biosynthesis
Organism: an organism or community that the file does not name
5 reactions and 1 gene.

1. carotenoid beta-end group lyase (decyclizing), EC 5.5.1.19
   Lycopene => gamma-Carotene  (cytosol)
   Genes: NZ_AP017367_1_1945979_1943946

2. carotenoid beta-end group lyase (decyclizing), EC 5.5.1.19
   gamma-Carotene => beta-Carotene  (cytosol)
   Genes: NZ_AP017367_1_1945979_1943946

3. carotenoid beta-end group lyase (decyclizing), EC 5.5.1.19
   delta-Carotene => alpha-Carotene  (cytosol)
   Genes: NZ_AP017367_1_1945979_1943946

4. carotenoid beta-end group lyase (decyclizing), EC 5.5.1.19
   Neurosporene => beta-Zeacarotene  (cytosol)
   Genes: NZ_AP017367_1_1945979_1943946

5. carotenoid beta-end group lyase (decyclizing), EC 5.5.1.19
   beta-Zeacarotene => 7,8-Dihydro-beta-carotene  (cytosol)
   Genes: NZ_AP017367_1_1945979_1943946